blankName (bioengtaltech/eciYali5-GEM): Transport, ER
Organism: Yarrowia lipolytica CLIB122
40 reactions.

1. ADP transport (1645)
   ADP [cytoplasm] → ADP [endoplasmic reticulum]

2. ADP transport (reversible) (1645_REV)
   ADP [endoplasmic reticulum] → ADP [cytoplasm]

3. ATP transport (1661)
   ATP [cytoplasm] → ATP [endoplasmic reticulum]

4. ATP transport (reversible) (1661_REV)
   ATP [endoplasmic reticulum] → ATP [cytoplasm]

5. CO2 transport (1691)
   carbon dioxide [cytoplasm] → carbon dioxide [endoplasmic reticulum]

6. CO2 transport (reversible) (1691_REV)
   carbon dioxide [endoplasmic reticulum] → carbon dioxide [cytoplasm]

7. coenzyme A transport (1698)
   coenzyme A [cytoplasm] → coenzyme A [endoplasmic reticulum]

8. coenzyme A transport (reversible) (1698_REV)
   coenzyme A [endoplasmic reticulum] → coenzyme A [cytoplasm]

9. NADPH transport (1964)
   NADPH [cytoplasm] → NADPH [endoplasmic reticulum]

10. NADPH transport (reversible) (1964_REV)
   NADPH [endoplasmic reticulum] → NADPH [cytoplasm]

11. O2 transport (1977)
   oxygen [cytoplasm] → oxygen [endoplasmic reticulum]

12. O2 transport (reversible) (1977_REV)
   oxygen [endoplasmic reticulum] → oxygen [cytoplasm]

13. water diffusion (2094)
   H2O [cytoplasm] → H2O [endoplasmic reticulum]

14. water diffusion (reversible) (2094_REV)
   H2O [endoplasmic reticulum] → H2O [cytoplasm]

15. 1D-myo-inositol 1-phosphate transport (1562)
   1D-myo-inositol 1-phosphate [endoplasmic reticulum] → 1D-myo-inositol 1-phosphate [cytoplasm]

16. 1D-myo-inositol 1-phosphate transport (reversible) (1562_REV)
   1D-myo-inositol 1-phosphate [cytoplasm] → 1D-myo-inositol 1-phosphate [endoplasmic reticulum]

17. dolichol phosphate transport (1748)
   dolichyl phosphate_C20H37O4P(C5H8)n [cytoplasm] → dolichyl phosphate_C20H37O4P(C5H8)n [endoplasmic reticulum]

18. dolichol phosphate transport (reversible) (1748_REV)
   dolichyl phosphate_C20H37O4P(C5H8)n [endoplasmic reticulum] → dolichyl phosphate_C20H37O4P(C5H8)n [cytoplasm]

19. ergosta-5,6,22,24,(28)-tetraen-3beta-ol transport (1754)
   ergosta-5,7,22,24(28)-tetraen-3beta-ol [cytoplasm] → ergosta-5,7,22,24(28)-tetraen-3beta-ol [endoplasmic reticulum]

20. ergosta-5,6,22,24,(28)-tetraen-3beta-ol transport (reversible) (1754_REV)
   ergosta-5,7,22,24(28)-tetraen-3beta-ol [endoplasmic reticulum] → ergosta-5,7,22,24(28)-tetraen-3beta-ol [cytoplasm]

21. ergosterol transport (1758)
   ergosterol [endoplasmic reticulum] → ergosterol [cytoplasm]

22. ergosterol transport (reversible) (1758_REV)
   ergosterol [cytoplasm] → ergosterol [endoplasmic reticulum]

23. H+ diffusion (1825)
   H+_p+1 [cytoplasm] → H+_p+1 [endoplasmic reticulum]

24. H+ diffusion (reversible) (1825_REV)
   H+_p+1 [endoplasmic reticulum] → H+_p+1 [cytoplasm]

25. hexacosanoyl-CoA transport (1833)
   hexacosanoyl-CoA [cytoplasm] → hexacosanoyl-CoA [endoplasmic reticulum]

26. hexacosanoyl-CoA transport (reversible) (1833_REV)
   hexacosanoyl-CoA [endoplasmic reticulum] → hexacosanoyl-CoA [cytoplasm]

27. L-serine transport (1907)
   L-serine [cytoplasm] → L-serine [endoplasmic reticulum]

28. L-serine transport (reversible) (1907_REV)
   L-serine [endoplasmic reticulum] → L-serine [cytoplasm]

29. mannan transport (1932)
   mannan [cytoplasm] → mannan [endoplasmic reticulum]

30. mannan transport (reversible) (1932_REV)
   mannan [endoplasmic reticulum] → mannan [cytoplasm]

31. NADP(+) transport (1963)
   NADP(+) [cytoplasm] → NADP(+) [endoplasmic reticulum]

32. NADP(+) transport (reversible) (1963_REV)
   NADP(+) [endoplasmic reticulum] → NADP(+) [cytoplasm]

33. palmitoyl-CoA transport (1995)
   palmitoyl-CoA [cytoplasm] → palmitoyl-CoA [endoplasmic reticulum]

34. palmitoyl-CoA transport (reversible) (1995_REV)
   palmitoyl-CoA [endoplasmic reticulum] → palmitoyl-CoA [cytoplasm]

35. squalene transport (2053)
   squalene [cytoplasm] → squalene [endoplasmic reticulum]

36. squalene transport (reversible) (2053_REV)
   squalene [endoplasmic reticulum] → squalene [cytoplasm]

37. squalene-2,3-epoxide transport (2054)
   (S)-2,3-epoxysqualene [endoplasmic reticulum] → (S)-2,3-epoxysqualene [cytoplasm]

38. squalene-2,3-epoxide transport (reversible) (2054_REV)
   (S)-2,3-epoxysqualene [cytoplasm] → (S)-2,3-epoxysqualene [endoplasmic reticulum]

39. tetracosanoyl-CoA transport (2063)
   tetracosanoyl-CoA [cytoplasm] → tetracosanoyl-CoA [endoplasmic reticulum]

40. tetracosanoyl-CoA transport (reversible) (2063_REV)
   tetracosanoyl-CoA [endoplasmic reticulum] → tetracosanoyl-CoA [cytoplasm]